De Novo Triacylglycerol Biosynthesis TG(16:1(9Z)/24:0/22:5(4Z,7Z,10Z,13Z,16Z)) (PW172461)

Organism: Rattus norvegicus
Category: Metabolic
Propagated by homology from PW022168

Description:
A triglyceride (TG, triacylglycerol, TAG, or triacylglyceride) is an ester derived from glycerol and three fatty acids. Triglycerides are the main constituents of body fat in humans and other animals, as well as vegetable fat. They are also present in the blood to enable the bidirectional transference of adipose fat and blood glucose from the liver, and are a major component of human skin oils. (Wikipedia) De novo biosynthesis of triglycerides is also known as the phosphatidic acid pathway, and it is mainly associated with the liver and adipose tissue. All membrane-localized enzymes are coloured dark green in the image. First, dihydroxyacetone phosphate (or glycerone phosphate) from glycolysis is used by the cytosolic enzyme glycerol-3-phosphate dehydrogenase [NAD(+)] to synthesize sn-glycerol 3-phosphate. Second, the mitochondrial outer membrane enzyme glycerol-3-phosphate acyltransferase esterifies an acyl-group to the sn-1 position of sn-glycerol 3-phosphate to form 1-acyl-sn-glycerol 3-phosphate (lysophosphatidic acid or LPA). The next three steps are localized to the endoplasmic reticulum membrane. The enzyme 1-acyl-sn-glycerol-3-phosphate acyltransferase converts LPA into phosphatidic acid (1,2-diacyl-sn-glycerol 3-phosphate) by esterifying an acyl-group to the sn-2 position of the glycerol backbone. Next, magnesium-dependent phosphatidate phosphatase catalyzes the conversion of phosphatidic acid into diacylglycerol. Last, the enzyme diacylglycerol O-acyltransferase synthesizes triacylglycerol from diacylglycerol and a fatty acyl-CoA.

Reactions among these elements:
1. Dihydroxyacetone phosphate + NADH => Glycerol 3-phosphate + NAD; enzyme: Glycerol-3-phosphate dehydrogenase [NAD(+)], cytoplasmic
2. Palmitoleyl-CoA + Glycerol 3-phosphate => Coenzyme A + LysoPA(16:1(9Z)/0:0); enzyme: Glycerol-3-phosphate acyltransferase (Gpat2), glycerol-3-phosphate acyltransferase
3. LysoPA(16:1(9Z)/0:0) + Tetracosanoyl-CoA   => Coenzyme A + PA(16:1(9Z)/24:0); enzyme: 1-Acyl-sn-glycerol-3-phosphate acyltransferase
4. PA(16:1(9Z)/24:0) + Water => DG(16:1(9Z)/24:0/0:0) + Phosphate; enzyme: Phosphatidate phosphatase
5. DG(16:1(9Z)/24:0/0:0) + Osbondoyl-CoA => TG(16:1(9Z)/24:0/22:5(4Z,7Z,10Z,13Z,16Z)) + Coenzyme A; enzyme: Diacylglycerol O-acyltransferase

Proteins:
Glycerol-3-phosphate dehydrogenase [NAD(+)], cytoplasmic (Gpd1, Q5I0F4)

Metabolites:
Coenzyme A; DG(16:1(9Z)/24:0/0:0); Dihydroxyacetone phosphate; Glycerol 3-phosphate; Hydrogen Ion; LysoPA(16:1(9Z)/0:0); NAD; NADH; Osbondoyl-CoA; PA(16:1(9Z)/24:0); Palmitoleyl-CoA; Phosphate; Tetracosanoyl-CoA  ; TG(16:1(9Z)/24:0/22:5(4Z,7Z,10Z,13Z,16Z)); Water